flavin biosynthesis I (bacteria and plants) in an organism or community that the file does not name
Subsystem of Andres (Talon-Jost/SynCom), a genome-scale metabolic model of an organism or community that the file does not name. It holds 10 reactions and 7 genes.

1. GTP 7,8-8,9-dihydrolase (diphosphate-forming), EC 3.5.4.25
   3 H2O + GTP => PPi + 3 H+ + Formate + 2,5-Diamino-6-(5'-phosphoribosylamino)-4-pyrimidineone  (cytosol)
   Genes: gnl_DSMZ_unitig_0_quiver_consensus_6264981_6264388 or gnl_DSMZ_unitig_0_quiver_consensus_6269498_6268386

2. 2,5-Diamino-6-hydroxy-4-(5-phosphoribosylamino)-pyrimidine 2-aminohydrolase, EC 3.5.4.26
   H2O + H+ + 2,5-Diamino-6-(5'-phosphoribosylamino)-4-pyrimidineone => NH3 + 5-Amino-6--5-phosphoribosylaminouracil  (cytosol)
   Genes: gnl_DSMZ_unitig_0_quiver_consensus_6271355_6270276

3. 5-amino-6-(5-phosphoribitylamino)uracil:NADP+ 1'-oxidoreductase, EC 1.1.1.193
   NADP + 5-Amino-6--5-phosphoribitylaminouracil <=> H+ + NADPH + 5-Amino-6--5-phosphoribosylaminouracil  (cytosol)
   Genes: gnl_DSMZ_unitig_0_quiver_consensus_6271355_6270276

4. D-ribulose 5-phosphate formate-lyase (L-3,4-dihydroxybutan-2-one 4-phosphate-forming), EC 4.1.99.12
   D-Ribulose5-phosphate => H+ + Formate + 3-4-dihydroxy-2-butanone4-phosphate  (cytosol)
   Genes: gnl_DSMZ_unitig_0_quiver_consensus_6269498_6268416

5. 5-amino-6-(D-ribitylamino)uracil butanedionetransferase, EC 2.5.1.78
   4--1-D-Ribitylamino-5-aminouracil + 3-4-dihydroxy-2-butanone4-phosphate <=> 2 H2O + Phosphate + H+ + 6-7-Dimethyl-8--1-D-ribityllumazine  (cytosol)
   Genes: gnl_DSMZ_unitig_0_quiver_consensus_6268315_6267851

6. 6,7-Dimethyl-8-(1-D-ribityl)lumazine:6,7-dimethyl-8-(1-D-ribityl)lumazine 2,3-butanediyltransferase, EC 2.5.1.9
   H+ + 2 6-7-Dimethyl-8--1-D-ribityllumazine => Riboflavin + 4--1-D-Ribitylamino-5-aminouracil  (cytosol)
   Genes: gnl_DSMZ_unitig_0_quiver_consensus_6270198_6269545

7. ATP:riboflavin 5'-phosphotransferase, EC 2.7.1.26
   Riboflavin + ATP => H+ + ADP + FMN  (cytosol)
   Genes: gnl_DSMZ_unitig_0_quiver_consensus_6074851_6073973

8. ATP:FMN adenylyltransferase, EC 2.7.7.2
   ATP + FMN <=> PPi + FAD  (cytosol)
   Genes: gnl_DSMZ_unitig_0_quiver_consensus_6074851_6073973

9. 2,5-diamino-6-ribitylamino-4(3H)-pyrimidinone 5'-phosphate deaminase, EC 3.5.4.26
   H2O + H+ + 2,5-diamino-6-ribitylamino-4(3H)-pyrimidinone 5'-phosphate => NH3 + 5-Amino-6--5-phosphoribitylaminouracil  (cytosol)
   Genes: gnl_DSMZ_unitig_0_quiver_consensus_6271355_6270276

10. pyrimidine phosphatase, EC 3.1.3.104
   H2O + 5-Amino-6--5-phosphoribitylaminouracil => Phosphate + 4--1-D-Ribitylamino-5-aminouracil  (cytosol)

Genes: gnl_DSMZ_unitig_0_quiver_consensus_6270198_6269545, gnl_DSMZ_unitig_0_quiver_consensus_6074851_6073973, gnl_DSMZ_unitig_0_quiver_consensus_6264981_6264388, gnl_DSMZ_unitig_0_quiver_consensus_6269498_6268386, gnl_DSMZ_unitig_0_quiver_consensus_6271355_6270276, gnl_DSMZ_unitig_0_quiver_consensus_6268315_6267851, gnl_DSMZ_unitig_0_quiver_consensus_6269498_6268416